De Novo Triacylglycerol Biosynthesis TG(15:0/16:1(9Z)/16:1(9Z)) (SMP0088809, PW089828)

Organism: Rattus norvegicus
Category: Metabolic

Summary:
A triglyceride (TG, triacylglycerol, TAG, or triacylglyceride) is an ester derived from glycerol and three fatty acids. Triglycerides are the main constituents of body fat in humans and other animals, as well as vegetable fat. They are also present in the blood to enable the bidirectional transference of adipose fat and blood glucose from the liver, and are a major component of human skin oils (Wikipedia). De novo biosynthesis of triglycerides is also known as the phosphatidic acid pathway, and it is mainly associated with the liver and adipose tissue. All membrane-localized enzymes are coloured dark green in the image. First, dihydroxyacetone phosphate (or glycerone phosphate) from glycolysis is used by the cytosolic enzyme glycerol-3-phosphate dehydrogenase [NAD(+)] to synthesize sn-glycerol 3-phosphate. Second, the mitochondrial outer membrane enzyme glycerol-3-phosphate acyltransferase esterifies an acyl-group to the sn-1 position of sn-glycerol 3-phosphate to form 1-acyl-sn-glycerol 3-phosphate (lysophosphatidic acid or LPA). The next three steps are localized to the endoplasmic reticulum membrane. The enzyme 1-acyl-sn-glycerol-3-phosphate acyltransferase converts LPA into phosphatidic acid (1,2-diacyl-sn-glycerol 3-phosphate) by esterifying an acyl-group to the sn-2 position of the glycerol backbone. Next, magnesium-dependent phosphatidate phosphatase catalyzes the conversion of phosphatidic acid into diacylglycerol. Last, the enzyme diacylglycerol O-acyltransferase synthesizes triacylglycerol from diacylglycerol and a fatty acyl-CoA.

Reactions and transport:
1. NADH + Dihydroxyacetone phosphate + Hydrogen Ion => NAD + Glycerol 3-phosphate; enzyme: Glycerol-3-phosphate dehydrogenase [NAD(+)], cytoplasmic (Gpd1l)
2. Pentadecanoyl-CoA + Glycerol 3-phosphate => Coenzyme A + LPA(15:0/0:0); enzyme: Glycerol-3-phosphate acyltransferase 2, mitochondrial (Gpat2)
3. Transport: LPA(15:0/0:0) [Mitochondrial Outer Membrane] => LPA(15:0/0:0) [Endoplasmic Reticulum Membrane]
4. LPA(15:0/0:0) + Palmitoleyl-CoA => Coenzyme A + PA(15:0/16:1(9Z)); enzyme: 1-acylglycerol-3-phosphate O-acyltransferase 1
5. Water + PA(15:0/16:1(9Z)) => DG(15:0/16:1(9Z)/0:0) + Phosphate; enzyme: Lipin 2
6. DG(15:0/16:1(9Z)/0:0) + Palmitoleyl-CoA => Coenzyme A + TG(15:0/16:1(9Z)/16:1(9Z)); enzyme: Diacylglycerol O-acyltransferase (Dgat1)

Linked pathways:
Glycolysis via Dihydroxyacetone phosphate

Proteins:
Glycerol-3-phosphate dehydrogenase [NAD(+)] (Gpd1l, D3ZAP9); Glycerol-3-phosphate acyltransferase 2, mitochondrial (Gpat2, D3ZI76); 1-acylglycerol-3-phosphate O-acyltransferase 1; Lipin 2; Diacylglycerol O-acyltransferase 1 (Dgat1, Q9ERM3)

Metabolites:
Coenzyme A; DG(15:0/16:1(9Z)/0:0); Dihydroxyacetone phosphate; Glycerol 3-phosphate; Hydrogen Ion; LPA(15:0/0:0); NAD; NADH; PA(15:0/16:1(9Z)); Palmitoleyl-CoA; Pentadecanoyl-CoA; Phosphate; TG(15:0/16:1(9Z)/16:1(9Z)); Water